A KEGG organism pathway
Organism: Microbacterium sp. PAMC 28756 (Prokaryotes > Bacteria > Actinomycetota > Microbacterium)
Derived from the reference map by orthology, which does not show that the pathway is active here.

Reaction sequence 1:
(1) D-Glucose 1-phosphate => dTDP-glucose. dTTP + D-Glucose 1-phosphate <=> Diphosphate + dTDP-glucose (R02328, EC 2.7.7.24). Catalysed by glucose-1-phosphate thymidylyltransferase: AXH82_12490.
(2) dTDP-glucose => dTDP-4-oxo-6-deoxy-D-glucose. dTDP-glucose <=> dTDP-4-oxo-6-deoxy-D-glucose + H2O (R06513, EC 4.2.1.46). Catalysed by dTDP-glucose 4,6-dehydratase: AXH82_12485.
(3) dTDP-4-oxo-6-deoxy-D-glucose <=> dTDP-4-dehydro-beta-L-rhamnose (R06514, EC 5.1.3.13). Catalysed by dTDP-4-dehydrorhamnose 3,5-epimerase/reductase: AXH82_12480.
(4) dTDP-4-dehydro-beta-L-rhamnose => dTDP-L-rhamnose. dTDP-L-rhamnose + NADP+ <=> dTDP-4-dehydro-beta-L-rhamnose + NADPH + H+ (R02777, EC 1.1.1.133). Catalysed by dTDP-4-dehydrorhamnose 3,5-epimerase/reductase: AXH82_12480.

Further reactions:
- UDP-glucose => UDP-glucuronate. UDP-glucose + H2O + 2 NAD+ <=> UDP-glucuronate + 2 NADH + 2 H+ (R00286, EC 1.1.1.22). Catalysed by UDPglucose 6-dehydrogenase: AXH82_13495, AXH82_12475.
- D-Mannose 1-phosphate <=> GDP-mannose. GTP + D-Mannose 1-phosphate <=> Diphosphate + GDP-mannose (R00885, EC 2.7.7.13). Catalysed by mannose-1-phosphate guanylyltransferase: AXH82_00830.
- D-Glucose 1-phosphate <=> UDP-glucose. UTP + D-Glucose 1-phosphate <=> Diphosphate + UDP-glucose (R00289, EC 2.7.7.9). Catalysed by UTP--glucose-1-phosphate uridylyltransferase: AXH82_01350.
- N-Acetyl-alpha-D-glucosamine 1-phosphate => UDP-N-acetyl-alpha-D-glucosamine. UTP + N-Acetyl-alpha-D-glucosamine 1-phosphate <=> Diphosphate + UDP-N-acetyl-alpha-D-glucosamine (R00416, EC 2.7.7.23). Catalysed by bifunctional UDP-N-acetylglucosamine pyrophosphorylase / glucosamine-1-phosphate N-acetyltransferase: glmU (AXH82_00950).

Other genes on the map:
- AXH82_04120: UDP-glucose 4-epimerase [K01784; EC 5.1.3.2]
- AXH82_12565: UDP-glucose 4-epimerase [K01784; EC 5.1.3.2]
- AXH82_12535: UDP-galactopyranose mutase [K01854; EC 5.4.99.9]
- AXH82_12580: mannose-6-phosphate isomerase class I [K01809; EC 5.3.1.8]
- AXH82_00735: phosphomannomutase [K01840; EC 5.4.2.8]

Compounds on the reference map, across all species:
UDP-glucose; UDP-N-acetyl-alpha-D-glucosamine; UDP-alpha-D-galactose; D-Fructose 6-phosphate; GDP-mannose; D-Glucose 1-phosphate; CMP-N-acetylneuraminate; UDP-glucuronate; UDP-N-acetyl-D-galactosamine; N-Acetylneuraminate; D-Mannose 6-phosphate; GDP-L-fucose; CDP-glucose; UDP-D-galacturonate; D-Mannose 1-phosphate; N-Acetyl-D-mannosamine; dTDP-4-dehydro-beta-L-rhamnose; dTDP-glucose; UDP-N-acetyl-D-mannosamine; CDP-4-dehydro-6-deoxy-D-glucose; GDP-4-dehydro-6-deoxy-D-mannose; CDP-abequose; UDP-L-iduronate; GDP-6-deoxy-D-talose; GDP-6-deoxy-D-mannose; dTDP-6-deoxy-beta-L-talose; dTDP-L-rhamnose; CDP-3,6-dideoxy-D-glucose; CDP-3,6-dideoxy-D-mannose; UDP-alpha-D-galactofuranose; dTDP-4-amino-4,6-dideoxy-D-glucose; CDP-4-dehydro-3,6-dideoxy-D-glucose; dTDP-4-amino-4,6-dideoxy-D-galactose; N-Acetyl-alpha-D-glucosamine 1-phosphate; UDP-N-acetyl-2-amino-2-deoxy-D-glucuronate; UDP-2-acetamido-4-dehydro-2,6-dideoxyglucose; UDP-2-acetamido-4-amino-2,4,6-trideoxy-alpha-D-glucose; dTDP-4-acetamido-4,6-dideoxy-D-glucose; UDP-N-acetyl-D-mannosaminouronate; dTDP-D-fucose; dTDP-4-oxo-6-deoxy-D-glucose; dTDP-3-oxo-6-deoxy-D-glucose; dTDP-3-amino-3,6-dideoxy-D-glucose; UDP-N-acetyl-D-galactosaminuronic acid; CDP-4-dehydro-3,6-dideoxy-D-glucose epimer; CDP-ascarylose; UDP-2,3-diacetamido-2,3-dideoxy-alpha-D-glucuronate; UDP-2,3-diacetamido-2,3-dideoxy-alpha-D-mannuronate; UDP-2-acetamido-2,6-dideoxy-beta-L-arabino-hexos-4-ulose; dTDP-3-amino-3,6-dideoxy-alpha-D-galactopyranose; dTDP-3-dehydro-6-deoxy-alpha-D-galactopyranose; UDP-4-amino-4,6-dideoxy-N-acetyl-beta-L-altrosamine; UDP-2,4-bis(acetamido)-2,4,6-trideoxy-beta-L-altropyranose; 2,4-Bis(acetamido)-2,4,6-trideoxy-beta-L-altropyranose; Pseudaminic acid; CMP-pseudaminic acid; dTDP-3-acetamido-3,6-dideoxy-alpha-D-galactopyranose; UDP-2-acetamido-3-amino-2,3-dideoxy-alpha-D-glucuronate; UDP-2-acetamido-2-deoxy-alpha-D-ribo-hex-3-uluronate; dTDP-4-acetamido-4,6-dideoxy-alpha-D-galactose; GDP-4-dehydro-3,6-dideoxy-alpha-D-mannose; GDP-beta-L-colitose; GDP-4-amino-4,6-dideoxy-alpha-D-mannose; GDP-4-acetamido-4,6-dideoxy-alpha-D-mannose; dTDP-alpha-D-fucofuranose; UDP-2-acetamido-2,6-dideoxy-beta-L-talose; UDP-2-acetamido-2,6-dideoxy-beta-L-lyxo-4-hexulose; UDP-N-acetyl-beta-L-fucosamine; UDP-2-acetamido-2-deoxy-alpha-D-galacturonamide; UDP-2,3-dideoxy-2-acetamido-3-acetamidino-alpha-D-mannuronic acid; UDP-2-acetamido-4-(D-alanylamino)-2,4,6-trideoxy-alpha-D-glucopyranose; UDP-2-acetamido-4-(D-alanylamino)-2,4,6-trideoxy-alpha-D-mannopyranose; 2-Acetamido-4-(D-alanylamino)-2,4,6-trideoxy-D-mannopyranose; 5-N-Acetyl-7-N-(D-alanyl)-legionaminic acid; CMP-5-N-acetyl-7-N-(D-alanyl)-legionaminic acid; UDP-2,4-diacetamido-2,4,6-trideoxy-beta-L-idose; UDP-2,4-diacetamido-2,4,6-trideoxy-beta-L-gulose; 2,4-Diacetamido-2,4,6-trideoxy-beta-L-gulose; 5,7-Diacetamido-3,5,7,9-tetradeoxy-L-glycero-D-galacto-non-2-ulosonic acid; CMP-5,7-diacetamido-3,5,7,9-tetradeoxy-L-glycero-D-galacto-non-2-ulosonic acid; dTDP-3-acetamido-3,6-dideoxy-alpha-D-glucose; UDP-2-acetamido-2,6-dideoxy-beta-L-mannose; UDP-2-acetamido-2,6-dideoxy-beta-L-glucose; UDP-2-acetamido-2,6-dideoxy-alpha-D-galactose; UDP-2-acetamido-2,6-dideoxy-alpha-D-glucose; UDP-2,6-dideoxy-2-acetamidino-beta-L-galactose; UDP-4-amino-4,6-dideoxy-N-acetyl-beta-L-idosamine; GDP-N-formyl-alpha-D-perosamine; UDP-2-acetamido-4-amino-2,4,6-trideoxy-D-galactose; UDP-2-acetamido-2-deoxy-L-altruronic acid

Name of this pathway: O-Antigen nucleotide sugar biosynthesis - Microbacterium sp. PAMC 28756
KEGG pathway mip00541
Class: Metabolism > Glycan biosynthesis and metabolism

The O-antigen is a repetitive glycan polymer with a repeat unit of two to six sugar residues, and comprises the outermost and immunogenic domain of the lipopolysaccharide (map00540). Most of the sugar residues are derived from nucleotide sugars and the genes for their biosynthesis seem to be well conserved among Gram-negative bacterial species. They include UDP-sugars synthesized from Glc-1P via UDP-Glc or from GlcNAc-1P via UDP-GlcNAc, GDP-sugars synthesized from Fru-6P via GDP-Man, and dTDP-sugars and CDP-sugars synthesized from Glc-1P via dTDP-Glc and CDP-Glc, respectively. CMP-sugars are also synthesized from UDP-GlcNAc. The O-antigen nucleotide sugar biosynthesis genes often form gene clusters with glycosyltransferase genes and other processing genes such as for translocation and polymerization.

Modules complete in this genome:
- dTDP-L-Rha biosynthesis, Glc-1P => dTDP-L-Rha (M00793)

Related pathways:
- Amino sugar and nucleotide sugar metabolism
